bg11-EX_photon_e:706.676-6_a_sunrise_30Context_Model (extrevaro/e-merlin): Pyruvate metabolism
Organism: an organism or community that the file does not name
3 reactions and 3 genes.
The model file names no subsystems; reactions are grouped by the subsystem or pathway that their identifiers have in BiGG, VMH, KEGG or MetaCyc, so a group may be only a fragment of its pathway.

1. Acetate kinase, EC 2.7.2.1, 2.7.2.15
   ATP C10H12N5O13P3 + Acetate <-> ADP C10H12N5O10P2 + Acetyl phosphate  (cytosol)
   Genes: SGL_RS05025

2. Phosphotransacetylase, EC 2.3.1.8
   Acetyl-CoA + Phosphate <-> CoA + Acetyl phosphate  (cytosol)
   Genes: SGL_RS07720

3. Acetyl-CoA synthetase, EC 6.2.1.1
   ATP C10H12N5O13P3 + CoA + Acetate -> Diphosphate + Acetyl-CoA + AMP C10H12N5O7P  (cytosol)
   Genes: SGL_RS15030

Genes: SGL_RS05025, SGL_RS15030, SGL_RS07720